Phospholipid metabolism in an organism or community that the file does not name
Subsystem of Development C. militaris GSMM  (PanyawarinSoommat/Development-Cordyceps-militaris), a genome-scale metabolic model of an organism or community that the file does not name. It holds 7 reactions and 23 genes.

reaction | equation | compartment | EC | gene rule | PMID
Acylglycerone-phosphate reductase | nadph + acylglycerone phosphates → 1-acyl-sn-glycerol 3-phosphate + nadp(+) | cytosol | - | CCM_06840 or CCM_02900 or CCM_06840 or CCM_00856 or CCM_02900 or CCM_05122 or CCM_06840 | -
1-acylglycerol-3-phosphate acyltransferase | 1-acyl-sn-glycerol 3-phosphate + acyl-[acp] → phosphatidate + acyl-carrier protein | cytosol | - | CCM_02787 or CCM_05827 or CCM_02787 or CCM_02942 | -
Phospholipase A | phosphatidylcholines + acyl-carrier protein → lysophosphatidylcholine + acyl-[acp] | cytosol | - | CCM_07444 | - Closed in the default model.
Lysophospholipase | h2o + lysophosphatidylcholine → glycerophosphocholine + monocarboxylic acid anion | cytosol | - | CCM_01743 or CCM_02898 or CCM_01743 or CCM_02898 or CCM_03865 or CCM_08626 or CCM_01743 or CCM_02898 or CCM_01743 or CCM_02898 or CCM_03865 or CCM_04161 or CCM_04741 or CCM_04931 or CCM_06999 | -
Phosphoinositide phospholipase C | 1-phosphatidyl-1d-myo-inositol 4,5-bisphosphates → 1d-myo-inositol 1,4,5-trisphosphate + diacylglycerol | cytosol | - | CCM_05033 or CCM_05033 or CCM_05033 or CCM_05033 or CCM_06860 | -
Ethanolaminephosphotransferase. | cdp-choline + diacylglycerol → cmp + phosphatidylcholines | cytosol | - | CCM_07652 or CCM_03250 | -
Phospholipase D | h2o + phosphatidylcholines → choline + phosphatidate | cytosol | - | CCM_00524 or CCM_02988 or CCM_04322 | - Closed in the default model.